# Cardiolipin Biosynthesis CL(18:2(9Z,12Z)/20:4(5Z,8Z,11Z,14Z)/20:4(5Z,8Z,11Z,14Z)/16:1(9Z)) (SMP0071870, PW072886)

Organism: Mus musculus
Category: Metabolic
Propagated by homology from PW030334

## Steps
1. NADH + Dihydroxyacetone phosphate + Hydrogen Ion => NAD + Glycerol 3-phosphate; catalysed by Glycerol-3-phosphate dehydrogenase [NAD(+)], cytoplasmic (Gpd1)
2. Linoleoyl-CoA + Glycerol 3-phosphate => Coenzyme A + LPA(18:2(9Z,12Z)/0:0); catalysed by Glycerol-3-phosphate acyltransferase 1, mitochondrial (Gpam)
3. Arachidonyl-CoA + LPA(18:2(9Z,12Z)/0:0) => Coenzyme A + PA(18:2(9Z,12Z)/20:4(5Z,8Z,11Z,14Z)); catalysed by 1-acyl-sn-glycerol-3-phosphate acyltransferase epsilon (Agpat5)
4. Transport: PA(18:2(9Z,12Z)/20:4(5Z,8Z,11Z,14Z)) [Mitochondrial Outer Membrane] => PA(18:2(9Z,12Z)/20:4(5Z,8Z,11Z,14Z)) [Mitochondrial Inner Membrane]
5. Cytidine triphosphate + PA(18:2(9Z,12Z)/20:4(5Z,8Z,11Z,14Z)) => CDP-DG(18:2(9Z,12Z)/20:4(5Z,8Z,11Z,14Z)) + Pyrophosphate; catalysed by Phosphatidate cytidylyltransferase 2 (Cds2); EC 2.7.7.41
6. CDP-DG(18:2(9Z,12Z)/20:4(5Z,8Z,11Z,14Z)) + Glycerol 3-phosphate => Cytidine monophosphate + PGP(18:2(9Z,12Z)/20:4(5Z,8Z,11Z,14Z)); catalysed by CDP-diacylglycerol--glycerol-3-phosphate 3-phosphatidyltransferase, mitochondrial (Pgs1); EC 2.7.8.5
7. Water + PGP(18:2(9Z,12Z)/20:4(5Z,8Z,11Z,14Z)) => PG(18:2(9Z,12Z)/20:4(5Z,8Z,11Z,14Z)) + Phosphate; catalysed by Phosphatidylglycerophosphatase and protein-tyrosine phosphatase 1 (Ptpmt1)
8. PG(18:2(9Z,12Z)/20:4(5Z,8Z,11Z,14Z)) + CDP-DG(20:4(5Z,8Z,11Z,14Z)/16:1(9Z)) => Cytidine monophosphate + CL(18:2(9Z,12Z)/20:4(5Z,8Z,11Z,14Z)/20:4(5Z,8Z,11Z,14Z)/16:1(9Z)); catalysed by Cardiolipin synthase (CMP-forming) (Crls1)

## Linked pathways
Glycolysis via Dihydroxyacetone phosphate

## Proteins
Glycerol-3-phosphate acyltransferase 1, mitochondrial (Gpam, Q61586); Phosphatidylglycerophosphatase and protein-tyrosine phosphatase 1 (Ptpmt1, Q66GT5); CDP-diacylglycerol--glycerol-3-phosphate 3-phosphatidyltransferase, mitochondrial (Pgs1, Q8BHF7); Phosphatidate cytidylyltransferase 2 (Cds2, Q99L43); 1-acyl-sn-glycerol-3-phosphate acyltransferase epsilon (Agpat5, Q9D1E8); Cardiolipin synthase (CMP-forming) (Crls1, Q80ZM8); Glycerol-3-phosphate dehydrogenase [NAD(+)], cytoplasmic (Gpd1, P13707)

## Metabolites
Arachidonyl-CoA; CDP-DG(18:2(9Z,12Z)/20:4(5Z,8Z,11Z,14Z)); CDP-DG(20:4(5Z,8Z,11Z,14Z)/16:1(9Z)); CL(18:2(9Z,12Z)/20:4(5Z,8Z,11Z,14Z)/20:4(5Z,8Z,11Z,14Z)/16:1(9Z)); Coenzyme A; Cytidine monophosphate; Cytidine triphosphate; Dihydroxyacetone phosphate; Glycerol 3-phosphate; Hydrogen Ion; LPA(18:2(9Z,12Z)/0:0); Linoleoyl-CoA; NAD; NADH; PA(18:2(9Z,12Z)/20:4(5Z,8Z,11Z,14Z)); PG(18:2(9Z,12Z)/20:4(5Z,8Z,11Z,14Z)); PGP(18:2(9Z,12Z)/20:4(5Z,8Z,11Z,14Z)); Phosphate; Pyrophosphate; Water

## Description
Cardiolipin (CL) is an important component of the inner mitochondrial membrane where it constitutes about 20% of the total lipid composition. It is essential for the optimal function of numerous enzymes that are involved in mitochondrial energy metabolism (Wikipedia). Cardiolipin biosynthesis occurs mainly in the mitochondria, but there also exists an alternative synthesis route for CDP-diacylglycerol that takes place in the endoplasmic reticulum. This second route may supplement this pathway. All membrane-localized enzymes are coloured dark green in the image. First, dihydroxyacetone phosphate (or glycerone phosphate) from glycolysis is used by the cytosolic enzyme glycerol-3-phosphate dehydrogenase [NAD(+)] to synthesize sn-glycerol 3-phosphate. Second, the mitochondrial outer membrane enzyme glycerol-3-phosphate acyltransferase esterifies an acyl-group to the sn-1 position of sn-glycerol 3-phosphate to form 1-acyl-sn-glycerol 3-phosphate (lysophosphatidic acid or LPA). Third, the enzyme 1-acyl-sn-glycerol-3-phosphate acyltransferase converts LPA into phosphatidic acid (PA or 1,2-diacyl-sn-glycerol 3-phosphate) by esterifying an acyl-group to the sn-2 position of the glycerol backbone. PA is then transferred to the inner mitochondrial membrane to continue cardiolipin synthesis. Fourth, magnesium-dependent phosphatidate cytidylyltransferase catalyzes the conversion of PA into CDP-diacylglycerol. Fifth, CDP-diacylglycerol--glycerol-3-phosphate 3-phosphatidyltransferase synthesizes phosphatidylglycerophosphate (PGP). Sixth, phosphatidylglycerophosphatase and protein-tyrosine phosphatase dephosphorylates PGP to form phosphatidylglycerol (PG). Last, cardiolipin synthase catalyzes the synthesis of cardiolipin by transferring a phosphatidyl group from a second CDP-diacylglycerol to PG. It requires a divalent metal cation cofactor.

## References
PMID 22409430